Cardiolipin Biosynthesis CL(16:0/i-19:0/a-25:0/a-25:0) (PW285215)

Organism: Mus musculus
Category: Metabolic
Propagated by homology from PW210788

Summary
Cardiolipin (CL) is an important component of the inner mitochondrial membrane where it constitutes about 20% of the total lipid composition. It is essential for the optimal function of numerous enzymes that are involved in mitochondrial energy metabolism (Wikipedia). Cardiolipin biosynthesis occurs mainly in the mitochondria, but there also exists an alternative synthesis route for CDP-diacylglycerol that takes place in the endoplasmic reticulum. This second route may supplement this pathway. All membrane-localized enzymes are coloured dark green in the image. First, dihydroxyacetone phosphate (or glycerone phosphate) from glycolysis is used by the cytosolic enzyme glycerol-3-phosphate dehydrogenase [NAD(+)] to synthesize sn-glycerol 3-phosphate. Second, the mitochondrial outer membrane enzyme glycerol-3-phosphate acyltransferase esterifies an acyl-group to the sn-1 position of sn-glycerol 3-phosphate to form 1-acyl-sn-glycerol 3-phosphate (lysophosphatidic acid or LPA). Third, the enzyme 1-acyl-sn-glycerol-3-phosphate acyltransferase converts LPA into phosphatidic acid (PA or 1,2-diacyl-sn-glycerol 3-phosphate) by esterifying an acyl-group to the sn-2 position of the glycerol backbone. PA is then transferred to the inner mitochondrial membrane to continue cardiolipin synthesis. Fourth, magnesium-dependent phosphatidate cytidylyltransferase catalyzes the conversion of PA into CDP-diacylglycerol. Fifth, CDP-diacylglycerol--glycerol-3-phosphate 3-phosphatidyltransferase synthesizes phosphatidylglycerophosphate (PGP). Sixth, phosphatidylglycerophosphatase and protein-tyrosine phosphatase dephosphorylates PGP to form phosphatidylglycerol (PG). Last, cardiolipin synthase catalyzes the synthesis of cardiolipin by transferring a phosphatidyl group from a second CDP-diacylglycerol to PG. It requires a divalent metal cation cofactor.

Reactions among these elements
1. Dihydroxyacetone phosphate + NADH => Glycerol 3-phosphate + NAD; catalyst: Glycerol-3-phosphate dehydrogenase [NAD(+)], cytoplasmic (Gpd1)

Proteins
Glycerol-3-phosphate dehydrogenase [NAD(+)], cytoplasmic (Gpd1, P13707); Glycerol-3-phosphate dehydrogenase [NAD(+)], cytoplasmic (Gpd1, Q5DTS5); 1-Acyl-sn-glycerol-3-phosphate acyltransferase epsilon (Agpat5, Q9D1E8); 1-acyl-sn-glycerol-3-phosphate acyltransferase epsilon (Agpat5, Q8CGN6); Phosphatidate cytidylyltransferase 2 (Cds2, Q99L43); Phosphatidate cytidylyltransferase 2 (Cds2, Q6NSU1); CDP-diacylglycerol--glycerol-3-phosphate 3-phosphatidyltransferase, mitochondrial (Pgs1, Q8BHF7); CDP-diacylglycerol--glycerol-3-phosphate 3-phosphatidyltransferase, mitochondrial (Pgs1, Q8R4R7); Phosphatidylglycerophosphatase and protein-tyrosine phosphatase 1 (Ptpmt1, Q66GT5); Phosphatidylglycerophosphatase and protein-tyrosine phosphatase 1 (Ptpmt1, Q9D622); Glycerol-3-phosphate acyltransferase; Cardiolipin synthase

Genes in the diagram
Gpam, Crls1

Metabolites
CDP-DG(16:0/i-19:0); CDP-DG(a-25:0/a-25:0); Coenzyme A; Cytidine monophosphate; Cytidine triphosphate; Dihydroxyacetone phosphate; Glycerol 3-phosphate; Hydrogen Ion; Isononadecanoyl-CoA; LysoPA(16:0/0:0); NAD; NADH; PA(16:0/i-19:0); PG(16:0/16:0); PGP(16:0/i-19:0); Phosphate; Pyrophosphate; Water